SRR9274694.asm1 (Gibbons-Lab/2021_microbiome_course_data): Fatty acid synthesis
Organism: an organism or community that the file does not name
4 reactions and 7 genes.
The model file names no subsystems; reactions are grouped by the subsystem or pathway that their identifiers have in BiGG, VMH, KEGG or MetaCyc, so a group may be only a fragment of its pathway.

1. Fatty acid biosynthesis (n-C14:1)
   Dodecanoyl-ACP (n-C12:0ACP) + 2 H+ + Malonyl-[acyl-carrier protein] + Nicotinamide adenine dinucleotide phosphate - reduced => Acyl carrier protein + CO2 + H2O + Nicotinamide adenine dinucleotide phosphate + Cis-tetradec-7-enoyl-[acyl-carrier protein] (n-C14:1)  (cytosol)
   Genes: (k141_1130_57 and k141_1382_22 and k141_1574_4 and k141_2452_125 and k141_97_2) or (k141_1382_22 and k141_1574_4 and k141_2452_125 and k141_309_13 and k141_97_2)

2. B-ketoacyl synthetase (octadecanoate), EC 2.3.1.41
   Acetyl-CoA + 23 H+ + 8 Malonyl CoA + 16 Nicotinamide adenine dinucleotide phosphate - reduced => 8 CO2 + 9 Coenzyme A + 7 H2O + 16 Nicotinamide adenine dinucleotide phosphate + Octadecanoate (n-C18:0)  (cytosol)
   Genes: (k141_1444_315 and k141_1574_4 and k141_2452_125 and k141_309_13) or (k141_1382_22 and k141_1444_315 and k141_1574_4 and k141_2452_125 and k141_309_13)

3. B-ketoacyl synthetase (n-C18:1)
   Acetyl-CoA + 22 H+ + 8 Malonyl CoA + 15 Nicotinamide adenine dinucleotide phosphate - reduced => 8 CO2 + 9 Coenzyme A + 7 H2O + 15 Nicotinamide adenine dinucleotide phosphate + Octadecenoate (n-C18:1)  (cytosol)
   Genes: (k141_1444_315 and k141_1574_4 and k141_2452_125 and k141_309_13) or (k141_1382_22 and k141_1444_315 and k141_1574_4 and k141_2452_125 and k141_309_13)

4. B-ketoacyl synthetase (n-C16:1)
   Acetyl-CoA + 19 H+ + 7 Malonyl CoA + 13 Nicotinamide adenine dinucleotide phosphate - reduced => 7 CO2 + 8 Coenzyme A + 6 H2O + Hexadecenoate (n-C16:1) + 13 Nicotinamide adenine dinucleotide phosphate  (cytosol)
   Genes: (k141_1444_315 and k141_1574_4 and k141_2452_125 and k141_309_13) or (k141_1382_22 and k141_1444_315 and k141_1574_4 and k141_2452_125 and k141_309_13)